Pseudomonas_aeruginosa_T6313_SEED_model (liaochen1988/Source_code_for_Pseudomonas_Metabolomics_Paper): Purine metabolism
Organism: Pseudomonas aeruginosa
56 reactions and 58 genes.
The model file names no subsystems; reactions are grouped by the subsystem or pathway that their identifiers have in BiGG, VMH, KEGG or MetaCyc, so a group may be only a fragment of its pathway.

- H2O + ATP -> ADP + Phosphate + H+ in the cytosol_0. ATP phosphohydrolase (protein-secreting) (EC 3.6.1.15, 3.6.1.3, 3.6.1.5), encoded by fig|287.6629.peg.6121.
- H2O + Guanosine 3',5'-bis(diphosphate) -> PPi + GDP in the cytosol_0. guanosine 3 5 bisdiphosphate 3 diphosphohydrolase (EC 3.1.7.2), encoded by fig|287.6629.peg.6322.
- ATP + AMP + H+ <-> 2 ADP in the cytosol_0. ATP:AMP phosphotransferase (EC 2.7.4.3), encoded by fig|287.6629.peg.1429.
- H2O + AMP <-> ribose-5-phosphate + Adenine in the cytosol_0. AMP phosphoribohydrolase (EC 3.2.2.4), encoded by fig|287.6629.peg.1107.
- H2O + Adenosine <-> D-Ribose + Adenine in the cytosol_0. Adenosine ribohydrolase (EC 3.2.2.1, 3.2.2.7, 3.2.2.8), encoded by fig|287.6629.peg.158 or fig|287.6629.peg.514.
- H2O + Xanthosine <-> D-Ribose + XAN in the cytosol_0. Xanthosine ribohydrolase (EC 3.2.2.1, 3.2.2.8), encoded by fig|287.6629.peg.158.
- H2O + Inosine <-> D-Ribose + HYXN in the cytosol_0. Inosine ribohydrolase (EC 3.2.2.1, 3.2.2.2, 3.2.2.8), encoded by fig|287.6629.peg.158.
- H2O + Guanosine <-> D-Ribose + Guanine in the cytosol_0. Guanosine ribohydrolase (EC 3.2.2.1, 3.2.2.8), encoded by fig|287.6629.peg.158.
- PRPP + Guanine -> PPi + H+ + GMP in the cytosol_0. GMP diphosphate 5 phospho alpha D ribosyltransferase (EC 2.4.2.22, 2.4.2.7, 2.4.2.8), encoded by fig|287.6629.peg.5574.
- H2O + cGMP <-> H+ + GMP in the cytosol_0. Guanosine 3',5'-cyclic phosphate 5'-nucleotidohydrolase (EC 3.1.4.17, 3.1.4.35), encoded by fig|287.6629.peg.5929.
- ATP + H+ + GMP <-> ADP + GDP in the cytosol_0. ATP GMP phosphotransferase (EC 2.7.4.8), encoded by fig|287.6629.peg.6320 or fig|287.6629.peg.6320.
- H2O + H+ + Guanine -> NH3 + XAN in the cytosol_0. Guanine aminohydrolase (EC 3.5.4.3), encoded by (fig|287.6629.peg.157 or fig|287.6629.peg.149 or fig|287.6629.peg.2935 or fig|287.6629.peg.4181) or fig|287.6629.peg.163.
- H2O + NAD + HYXN <-> NADH + H+ + XAN in the cytosol_0. hypoxanthine NAD oxidoreductase (EC 1.17.1.4), encoded by fig|287.6629.peg.3648 or fig|287.6629.peg.4179 or fig|287.6629.peg.4178 or fig|287.6629.peg.4178.
- H2O + NAD + XAN -> NADH + H+ + Urate in the cytosol_0. xanthine:NAD+ oxidoreductase (EC 1.1.1.204, 1.17.1.4), encoded by fig|287.6629.peg.3648 or (fig|287.6629.peg.4178 and fig|287.6629.peg.4179 and fig|287.6629.peg.4178).
- PRPP + XAN -> PPi + H+ + XMP in the cytosol_0. XMP:pyrophosphate phosphoribosyltransferase (EC 2.4.2.22, 2.4.2.8), encoded by fig|287.6629.peg.5574 or fig|287.6629.peg.6280.
- H2O + NAD + IMP <-> NADH + H+ + XMP in the cytosol_0. IMP:NAD+ oxidoreductase (EC 1.1.1.205), encoded by fig|287.6629.peg.1320.
- PRPP + HYXN -> PPi + H+ + IMP in the cytosol_0. IMP diphosphate phospho D ribosyltransferase (EC 2.4.2.8), encoded by fig|287.6629.peg.5574.
- GTP + L-Aspartate + IMP -> Phosphate + GDP + 2 H+ + Adenylosuccinate in the cytosol_0. IMP:L-aspartate ligase (GDP-forming) (EC 6.3.4.4), encoded by fig|287.6629.peg.5897.
- Adenylosuccinate <-> AMP + Fumarate in the cytosol_0. N6 1 2 dicarboxyethylAMP AMP lyase fumarate forming (EC 4.3.2.2), encoded by fig|287.6629.peg.2779 or fig|287.6629.peg.2779.
- SAICAR <-> H+ + Fumarate + AICAR in the cytosol_0. 1 5 Phosphoribosyl 5 amino 4 N succinocarboxamide imidazole AMP lyase (EC 4.3.2.2), encoded by fig|287.6629.peg.2779 or fig|287.6629.peg.2779.
- 10-Formyltetrahydrofolate + AICAR <-> Tetrahydrofolate + FAICAR in the cytosol_0. 10 Formyltetrahydrofolate 5 phosphoribosyl 5 amino 4 imidazolecarboxamide formyltransferase (EC 2.1.2.3), encoded by fig|287.6629.peg.5812 and fig|287.6629.peg.5812.
- 10-Formyltetrahydrofolate + GAR <-> H+ + Tetrahydrofolate + N-Formyl-GAR in the cytosol_0. 10 Formyltetrahydrofolate 5 phosphoribosylglycinamide formyltransferase (EC 2.1.2.2), encoded by fig|287.6629.peg.4782 or fig|287.6629.peg.4782.
- H2O + ATP + L-Glutamine + N-Formyl-GAR -> ADP + Phosphate + L-Glutamate + H+ + 5'-Phosphoribosylformylglycinamidine in the cytosol_0. 5 Phosphoribosylformylglycinamide L glutamine amido ligase ADP forming (EC 6.3.5.3), encoded by unknown gene and fig|287.6629.peg.1347 and fig|287.6629.peg.1347.
- ATP + 5'-Phosphoribosylformylglycinamidine <-> ADP + Phosphate + H+ + AIR in the cytosol_0. 2 Formamido N1 5 phosphoribosylacetamidine cyclo ligase ADP forming (EC 6.3.3.1), encoded by fig|287.6629.peg.4781 or fig|287.6629.peg.4781.
- H2O + IMP <-> FAICAR in the cytosol_0. IMP 1,2-hydrolase (decyclizing) (EC 2.1.2.3, 3.5.4.10), encoded by fig|287.6629.peg.5812 and fig|287.6629.peg.5812.
- PRPP + Adenine -> PPi + AMP + H+ in the cytosol_0. AMP diphosphate phospho D ribosyltransferase (EC 2.4.2.7, 2.4.2.8), encoded by fig|287.6629.peg.4159.
- GTP + trdrd -> H2O + dGTP + trdox in the cytosol_0. 2 Deoxyguanosine 5 triphosphate oxydized thioredoxin 2 oxidoreductase (EC 1.17.4.2), encoded by fig|287.6629.peg.3661.
- ATP + dGDP <-> ADP + dGTP in the cytosol_0. ATP dGDP phosphotransferase (EC 2.7.4.6), encoded by fig|287.6629.peg.1281.
- H2O + Allantoate <-> Urea + Ureidoglycolate in the cytosol_0. Allantoate amidinohydrolase (EC 3.5.3.4), encoded by fig|287.6629.peg.4276.
- H2O + 2 H+ + Urea -> CO2 + 2 NH3 in the cytosol_0. Urea amidohydrolase (EC 3.5.1.5), encoded by (fig|287.6629.peg.5827 and fig|287.6629.peg.5824 and fig|287.6629.peg.5826) or (fig|287.6629.peg.5851 and fig|287.6629.peg.5850 and fig|287.6629.peg.5823 and fig|287.6629.peg.5852) or fig|287.6629.peg.368.
- H2O + Ureidoglycine <-> NH3 + Ureidoglycolate in the cytosol_0. Ureidoglycine aminohydrolase (EC 3.5.3.-, 3.5.3.26), encoded by fig|287.6629.peg.367.
- H2O + L-Glutamine + PRPP -> PPi + L-Glutamate + H+ + 5-Phosphoribosylamine in the cytosol_0. 5 phosphoribosylamine diphosphate phospho alpha D ribosyltransferase glutamate amidating (EC 2.4.2.14), encoded by fig|287.6629.peg.2032 or fig|287.6629.peg.776.
- ATP + Glycine + 5-Phosphoribosylamine -> ADP + Phosphate + H+ + GAR in the cytosol_0. 5-Phospho-D-ribosylamine:glycine ligase (ADP-forming) (EC 6.3.4.13), encoded by fig|287.6629.peg.5813.
- ATP + GDP <-> ADP + GTP in the cytosol_0. ATP GDP phosphotransferase (EC 2.7.4.6), encoded by fig|287.6629.peg.1281.
- H2O + AppppA -> 2 ADP in the cytosol_0. P1 P4 bis5 adenosyl tetraphosphate nucleotidebisphosphohydrolase (EC 3.6.1.41), encoded by fig|287.6629.peg.730.
- ATP + H+ + dGMP <-> ADP + dGDP in the cytosol_0. ATP:(d)GMP phosphotransferase (EC 2.7.4.12, 2.7.4.8), encoded by fig|287.6629.peg.6320 or fig|287.6629.peg.6320.
- ATP + L-Aspartate + 5'-Phosphoribosyl-4-carboxy-5-aminoimidazole -> ADP + Phosphate + H+ + SAICAR in the cytosol_0. 1 5 Phosphoribosyl 5 amino 4 carboxyimidazole L aspartate ligase ADP forming (EC 6.3.2.6), encoded by fig|287.6629.peg.4721 or fig|287.6629.peg.4781.
- ATP + IDP <-> ADP + ITP in the cytosol_0. ATP IDP phosphotransferase (EC 2.7.4.6), encoded by fig|287.6629.peg.1281.
- H2O + ADPribose -> AMP + 2 H+ + ribose-5-phosphate in the cytosol_0. ADPribose ribophosphohydrolase (EC 3.6.1.-, 3.6.1.13, 3.6.1.21), encoded by fig|287.6629.peg.2595 or fig|287.6629.peg.5931.
- ADP + trdrd -> H2O + dADP + trdox in the cytosol_0. 2 Deoxyadenosine 5 diphosphate oxidized thioredoxin 2 oxidoreductase (EC 1.17.4.1), encoded by fig|287.6629.peg.4558 or fig|287.6629.peg.4557.
- ATP + H+ + dAMP <-> ADP + dADP in the cytosol_0. ATP dAMP phosphotransferase (EC 2.7.4.11, 2.7.4.3), encoded by fig|287.6629.peg.1429.
- ATP + dADP <-> ADP + dATP in the cytosol_0. ATP dADP phosphotransferase (EC 2.7.4.6), encoded by fig|287.6629.peg.1281.
- ATP + Sulfate <-> PPi + APS in the cytosol_0. ATP:sulfate adenylyltransferase (EC 2.7.7.4), encoded by fig|287.6629.peg.5249 or fig|287.6629.peg.5248.
- ATP + APS <-> ADP + 3-phosphoadenylylsulfate + H+ in the cytosol_0. ATP:adenylylsulfate 3'-phosphotransferase (EC 2.7.1.25), encoded by fig|287.6629.peg.5248 or fig|287.6629.peg.4403.
- ATP + GTP <-> AMP + 2 H+ + Guanosine 5'-triphosphate,3'-diphosphate in the cytosol_0. ATP GTP 3 diphosphotransferase (EC 2.7.6.5), encoded by fig|287.6629.peg.4793 or fig|287.6629.peg.6322.
- ATP -> PPi + H+ + cAMP in the cytosol_0. ATP diphosphate lyase cyclizing 3 5 cyclic AMP forming (EC 4.6.1.1), encoded by (fig|287.6629.peg.1379 or fig|287.6629.peg.6253) or (fig|287.6629.peg.6253 or fig|287.6629.peg.1379).
- H2O + cAMP <-> AMP + H+ in the cytosol_0. Adenosine 3',5'-phosphate 5'-nucleotidohydrolase (EC 3.1.4.17, 3.1.4.53), encoded by fig|287.6629.peg.5929.
- ATP + Adenosine <-> ADP + AMP + H+ in the cytosol_0. ATP:adenosine 5'-phosphotransferase (EC 2.7.1.20, 2.7.1.74), encoded by fig|287.6629.peg.5340.
- GDP + trdrd -> H2O + dGDP + trdox in the cytosol_0. 2 Deoxyguanosine 5 diphosphate oxidized thioredoxin 2 oxidoreductase (EC 1.17.4.1), encoded by fig|287.6629.peg.4558 or fig|287.6629.peg.4557.
- ATP + CO2 + NH3 <-> ADP + 2 H+ + Carbamoylphosphate in the cytosol_0. ATP:carbamate phosphotransferase (EC 2.7.2.2), encoded by fig|287.6629.peg.6150.
- H2O + 5-Hydroxyisourate -> H+ + 5-Hydroxy-2-oxo-4-ureido-2,5-dihydro-1H-imidazole-5-carboxylate in the cytosol_0. 5-Hydroxyisourate amidohydrolase (EC 3.5.2.17), encoded by fig|287.6629.peg.6535 or fig|287.6629.peg.482 or fig|287.6629.peg.1596.
- 5-Hydroxy-2-oxo-4-ureido-2,5-dihydro-1H-imidazole-5-carboxylate -> CO2 + (R)-Allantoin in the cytosol_0. rxn04457, encoded by unknown gene.
- H2O + H+ + Deoxyadenosine -> NH3 + Deoxyinosine in the cytosol_0. Deoxyadenosine aminohydrolase (EC 3.5.4.4), encoded by fig|287.6629.peg.163.
- H2O + H+ + Adenosine -> NH3 + Inosine in the cytosol_0. Adenosine aminohydrolase (EC 3.5.4.4), encoded by fig|287.6629.peg.163.
- ATP + trdrd -> H2O + dATP + trdox in the cytosol_0. 2 Deoxyadenosine 5 triphosphate oxydized thioredoxin 2 oxidoreductase (EC 1.17.4.2), encoded by fig|287.6629.peg.3661.
- H2O + 2 H+ + 5-Ureido-4-imidazole carboxylate <-> CO2 + NH3 + 5-Amino-4-imidazole carboxylate in the cytosol_0. rxn03323 (EC 3.5.3.-), encoded by fig|287.6629.peg.367.

Genes: fig|287.6629.peg.5574, fig|287.6629.peg.6121, fig|287.6629.peg.2779, fig|287.6629.peg.3648, fig|287.6629.peg.4179, fig|287.6629.peg.4178, fig|287.6629.peg.5929, fig|287.6629.peg.5248, fig|287.6629.peg.4403, fig|287.6629.peg.6322, fig|287.6629.peg.1429, fig|287.6629.peg.1107, fig|287.6629.peg.3661, fig|287.6629.peg.4276, fig|287.6629.peg.158, fig|287.6629.peg.514, fig|287.6629.peg.4159, fig|287.6629.peg.2032, fig|287.6629.peg.776, fig|287.6629.peg.1281, fig|287.6629.peg.5897, fig|287.6629.peg.730, fig|287.6629.peg.6320, fig|287.6629.peg.4721, fig|287.6629.peg.4781, fig|287.6629.peg.6280, fig|287.6629.peg.5812, fig|287.6629.peg.2595, fig|287.6629.peg.5931, fig|287.6629.peg.367, fig|287.6629.peg.5813, fig|287.6629.peg.4558, fig|287.6629.peg.4557, fig|287.6629.peg.5249, fig|287.6629.peg.4793, fig|287.6629.peg.1379, fig|287.6629.peg.6253, fig|287.6629.peg.5827, fig|287.6629.peg.5824, fig|287.6629.peg.5826, fig|287.6629.peg.5851, fig|287.6629.peg.5850, fig|287.6629.peg.5823, fig|287.6629.peg.5852, fig|287.6629.peg.368, fig|287.6629.peg.1320, fig|287.6629.peg.1347, fig|287.6629.peg.5340, fig|287.6629.peg.6150, fig|287.6629.peg.6535, fig|287.6629.peg.482, fig|287.6629.peg.1596, fig|287.6629.peg.157, fig|287.6629.peg.149, fig|287.6629.peg.2935, fig|287.6629.peg.4181, fig|287.6629.peg.163, fig|287.6629.peg.4782